Biosynthesis of nucleotide sugars - Paenarthrobacter sp. NyZ202
KEGG pathway pany01250
Organism: Paenarthrobacter sp. NyZ202 (Prokaryotes > Bacteria > Actinomycetota > Paenarthrobacter)
Genes are placed on KEGG's reference pathway by orthology. The organism may not use every step.
Only part of this genome's gene assignments is listed here.
Class: Pathway map

[UDP-Glc biosynthesis, Glc => UDP-Glc (module M00549, complete in this genome)]
Step 1: alpha-D-Glucose => alpha-D-Glucose 6-phosphate. ATP + alpha-D-Glucose <=> ADP + alpha-D-Glucose 6-phosphate (R01786, EC 2.7.1.2). Catalysed by glucokinase: ACPFL9_07250, ACPFL9_08340. Alternatively: Polyphosphate + alpha-D-Glucose <=> Polyphosphate + alpha-D-Glucose 6-phosphate (R02189, EC 2.7.1.63). Catalysed by polyphosphate glucokinase: ppgK (ACPFL9_08530).
Step 2: alpha-D-Glucose 6-phosphate => D-Glucose 1-phosphate. D-Glucose 1-phosphate <=> alpha-D-Glucose 6-phosphate (R00959, EC 5.4.2.2). Catalysed by phosphoglucomutase: pgm (ACPFL9_00455).
Step 3: D-Glucose 1-phosphate => UDP-glucose. UTP + D-Glucose 1-phosphate <=> Diphosphate + UDP-glucose (R00289, EC 2.7.7.9). Catalysed by UTP--glucose-1-phosphate uridylyltransferase: galU (ACPFL9_14560).

[UDP-MurNAc biosynthesis, Fru-6P => UDP-MurNAc (module M00995, complete in this genome)]
Step 1: D-Fructose 6-phosphate => D-Glucosamine 6-phosphate. L-Glutamine + D-Fructose 6-phosphate <=> L-Glutamate + D-Glucosamine 6-phosphate (R00768, EC 2.6.1.16). Catalysed by glutamine---fructose-6-phosphate transaminase (isomerizing): glmS (ACPFL9_14775), glmS (ACPFL9_17965).
Step 2: D-Glucosamine 6-phosphate => alpha-D-Glucosamine 1-phosphate. Reaction R02060.
Step 3: alpha-D-Glucosamine 1-phosphate => N-Acetyl-alpha-D-glucosamine 1-phosphate. Acetyl-CoA + alpha-D-Glucosamine 1-phosphate <=> CoA + N-Acetyl-alpha-D-glucosamine 1-phosphate (R05332, EC 2.3.1.157). Catalysed by bifunctional UDP-N-acetylglucosamine pyrophosphorylase / glucosamine-1-phosphate N-acetyltransferase: glmU (ACPFL9_06695).
Step 4: N-Acetyl-alpha-D-glucosamine 1-phosphate => UDP-N-acetyl-alpha-D-glucosamine. UTP + N-Acetyl-alpha-D-glucosamine 1-phosphate <=> Diphosphate + UDP-N-acetyl-alpha-D-glucosamine (R00416, EC 2.7.7.23). Catalysed by bifunctional UDP-N-acetylglucosamine pyrophosphorylase / glucosamine-1-phosphate N-acetyltransferase: glmU.
Step 5: UDP-N-acetyl-alpha-D-glucosamine => UDP-N-acetyl-3-(1-carboxyvinyl)-D-glucosamine. Phosphoenolpyruvate + UDP-N-acetyl-alpha-D-glucosamine <=> UDP-N-acetyl-3-(1-carboxyvinyl)-D-glucosamine + Orthophosphate (R00660, EC 2.5.1.7). Catalysed by UDP-N-acetylglucosamine 1-carboxyvinyltransferase: ACPFL9_18325.
Step 6: UDP-N-acetyl-3-(1-carboxyvinyl)-D-glucosamine => UDP-N-acetylmuramate. Reaction R03191 or R03192.

[UDP-Gal biosynthesis, Gal => UDP-Gal (module M00554, complete in this genome)]
Step 1: alpha-D-Galactose => alpha-D-Galactose 1-phosphate. ATP + alpha-D-Galactose <=> ADP + alpha-D-Galactose 1-phosphate (R01092, EC 2.7.1.6). Catalysed by galactokinase: galK (ACPFL9_06415).
Step 2: alpha-D-Galactose 1-phosphate => UDP-alpha-D-galactose. UDP-glucose + alpha-D-Galactose 1-phosphate <=> D-Glucose 1-phosphate + UDP-alpha-D-galactose (R00955, EC 2.7.7.12). Catalysed by UDPglucose--hexose-1-phosphate uridylyltransferase: galT (ACPFL9_06420).

[GDP-DDmanHep biosynthesis, sedoheptulose-7P => GDP-DDmanHep (module M01028, partly present)]
Step 1: Sedoheptulose 7-phosphate <=> D-glycero-alpha-D-manno-Heptose 7-phosphate (R09769, EC 5.3.1.28). Catalysed by D-sedoheptulose 7-phosphate isomerase: ACPFL9_00570.
Step 2: D-glycero-alpha-D-manno-Heptose 7-phosphate => D-glycero-alpha-D-manno-Heptose 1,7-bisphosphate. Reaction R09770.
Step 3: D-glycero-alpha-D-manno-Heptose 1,7-bisphosphate => D-glycero-alpha-D-manno-Heptose 1-phosphate. D-glycero-alpha-D-manno-Heptose 1,7-bisphosphate + H2O <=> D-glycero-alpha-D-manno-Heptose 1-phosphate + Orthophosphate (R09771, EC 3.1.3.83). Catalysed by D-glycero-D-manno-heptose 1,7-bisphosphate phosphatase: ACPFL9_00550.
Step 4: D-glycero-alpha-D-manno-Heptose 1-phosphate => GDP-D-glycero-alpha-D-manno-heptose. Reaction R09772.

[Further reactions]
Sedoheptulose 7-phosphate <=> D-glycero-beta-D-manno-Heptose 7-phosphate (R05645, EC 5.3.1.28). Catalysed by D-sedoheptulose 7-phosphate isomerase: ACPFL9_00570.
D-glycero-beta-D-manno-Heptose 1,7-bisphosphate => D-glycero-beta-D-manno-Heptose 1-phosphate. D-glycero-beta-D-manno-Heptose 1,7-bisphosphate + H2O <=> D-glycero-beta-D-manno-Heptose 1-phosphate + Orthophosphate (R05647, EC 3.1.3.82). Catalysed by D-glycero-D-manno-heptose 1,7-bisphosphate phosphatase: ACPFL9_00550.
dTDP-glucose => dTDP-4-oxo-6-deoxy-D-glucose. dTDP-glucose <=> dTDP-4-oxo-6-deoxy-D-glucose + H2O (R06513, EC 4.2.1.46). Catalysed by dTDP-glucose 4,6-dehydratase: rfbB (ACPFL9_11195).
UDP-N-acetyl-alpha-D-glucosamine <=> UDP-N-acetyl-D-mannosamine (R00420, EC 5.1.3.14). Catalysed by UDP-N-acetylglucosamine 2-epimerase (non-hydrolysing): wecB (ACPFL9_15910).
UDP-glucose <=> UDP-alpha-D-galactose (R00291, EC 5.1.3.2). Catalysed by UDP-glucose 4-epimerase: galE (ACPFL9_14250).
D-Glucose 1-phosphate => ADP-glucose. ATP + D-Glucose 1-phosphate <=> Diphosphate + ADP-glucose (R00948, EC 2.7.7.27). Catalysed by glucose-1-phosphate adenylyltransferase: glgC (ACPFL9_11060).
D-Fructose => D-Fructose 6-phosphate. ATP + D-Fructose <=> ADP + D-Fructose 6-phosphate (R00760, EC 2.7.1.4). Catalysed by fructokinase: ACPFL9_02235.

[Modules complete in this genome]
UDP-Glc biosynthesis, Glc => UDP-Glc (M00549)
UDP-Gal biosynthesis, Gal => UDP-Gal (M00554)
dTDP-L-Rha biosynthesis, Glc-1P => dTDP-L-Rha (M00793)
UDP-GlcNAc biosynthesis, prokaryotes, Fru-6P => UDP-GlcNAc (M00909)
UDP-MurNAc biosynthesis, Fru-6P => UDP-MurNAc (M00995)
UDP-ManNAcA biosynthesis, UDP-GlcNAc => UDP-ManNAcA (M01014)
UDP-Galf biosynthesis, UDP-Glc => UDP-Galf (M01004)
